Pathway: Folate transport and metabolism - Anoxybacillus sp. B2M1
KEGG pathway anm04981
Organism: Anoxybacillus sp. B2M1 (Prokaryotes > Bacteria > Bacilli > Anoxybacillus)
Genes are placed on KEGG's reference pathway by orthology. The organism may not use every step.
Class: Organismal Systems > Digestive system

[Genes]
- GFC28_3716: 5-formyltetrahydrofolate cyclo-ligase [K01934; EC 6.3.3.2]
- dfrA (GFC28_851): dihydrofolate reductase [K00287; EC 1.5.1.3]
- GFC28_2815: transferase [K00600; EC 2.1.2.1]
- thyA (GFC28_852): thymidylate synthase [K00560; EC 2.1.1.45]
- metH (GFC28_1846): methionine synthase [K00548; EC 2.1.1.13]
